One subsystem of AGORA2 Salmonella enterica subsp enterica serovar Heidelberg str CFSAN00326, a genome-scale metabolic model of Salmonella enterica subsp enterica serovar Heidelberg str CFSAN00326, version 2.01: 15 reactions and 9 genes.

reaction | equation | compartment | EC | gene rule | PMID
1-deoxy-D-xylulose 5-phosphate synthase | Glyceraldehyde 3-phosphate + proton + Pyruvate -> Carbon dioxide + 1-deoxy-D-xylulose 5-phosphate | cytosol | 4.1.3.37 | 1182168.3.4532.peg | -
1-deoxy-D-xylulose reductoisomerase, reversible | 1-deoxy-D-xylulose 5-phosphate + proton + Nicotinamide adenine dinucleotide phosphate - reduced <-> 2-C-methyl-D-erythritol 4-phosphate + Nicotinamide adenine dinucleotide phosphate | cytosol | 1.1.1.267 | CFSAN00326_RS26995 | -
2-C-methyl-D-erythritol 4-phosphate cytidylyltransferase | 2-C-methyl-D-erythritol 4-phosphate + CTP + proton -> 4-(cytidine 5-diphospho)-2-C-methyl-D-erythritol + Diphosphate | cytosol | 2.7.7.60 | CFSAN00326_RS36915 | -
4-(cytidine 5-diphospho)-2-C-methyl-D-erythritol kinase | 4-(cytidine 5-diphospho)-2-C-methyl-D-erythritol + ATP -> 2-phospho-4-(cytidine 5-diphospho)-2-C-methyl-D-erythritol + ADP + proton | cytosol | 2.7.1.148 | CFSAN00326_RS24330 | -
2-C-methyl-D-erythritol 2,4-cyclodiphosphate synthase | 2-phospho-4-(cytidine 5-diphospho)-2-C-methyl-D-erythritol -> 2-C-methyl-D-erythritol 2,4-cyclodiphosphate + CMP | cytosol | 4.6.1.12 | CFSAN00326_RS36920 | -
2C-methyl-D-erythritol 2,4 cyclodiphosphate dehydratase | 2-C-methyl-D-erythritol 2,4-cyclodiphosphate + Nicotinamide adenine dinucleotide - reduced -> 1-hydroxy-2-methyl-2-(E)-butenyl 4-diphosphate + Water + Nicotinamide adenine dinucleotide | cytosol | 1.17.7.1 | CFSAN00326_RS40810 | -
1-hydroxy-2-methyl-2-(E)-butenyl 4-diphosphate reductase (dmpp) | 1-hydroxy-2-methyl-2-(E)-butenyl 4-diphosphate + proton + Nicotinamide adenine dinucleotide - reduced -> Dimethylallyl diphosphate + Water + Nicotinamide adenine dinucleotide | cytosol | 1.17.1.2 | CFSAN00326_RS41240 | -
4-hydroxy-3-methylbut-2-enyl diphosphate reductase (NADP), reversible | 1-hydroxy-2-methyl-2-(E)-butenyl 4-diphosphate + proton + Nicotinamide adenine dinucleotide phosphate - reduced <-> Dimethylallyl diphosphate + Water + Nicotinamide adenine dinucleotide phosphate | cytosol | 1.17.1.2 | CFSAN00326_RS41240 | -
1-hydroxy-2-methyl-2-(E)-butenyl 4-diphosphate reductase (ipdp) | 1-hydroxy-2-methyl-2-(E)-butenyl 4-diphosphate + proton + Nicotinamide adenine dinucleotide - reduced -> Water + Isopentenyl diphosphate + Nicotinamide adenine dinucleotide | cytosol | 1.17.1.2 | CFSAN00326_RS41240 | -
geranylgeranyltranstransferase | 2-trans,6-trans,10-trans-geranylgeranyl diphosphate(3-) + Isopentenyl diphosphate -> all-trans-Pentaprenyl diphosphate + Diphosphate | cytosol | 2.5.1.81 | CFSAN00326_RS32070 | -
trans-pentaprenyltranstransferase | Isopentenyl diphosphate + all-trans-Pentaprenyl diphosphate -> all-trans-Hexaprenyl diphosphate + Diphosphate | cytosol | 2.5.1.90 | CFSAN00326_RS32070 | -
trans-hexaprenyltranstransferase | all-trans-Hexaprenyl diphosphate + Isopentenyl diphosphate -> all-trans-Heptaprenyl diphosphate + Diphosphate | cytosol | 2.5.1.30 | CFSAN00326_RS32070 | -
all-trans-Heptaprenyltransferase | all-trans-Heptaprenyl diphosphate + Isopentenyl diphosphate -> all-trans-Octaprenyl diphosphate + Diphosphate | cytosol | 2.5.1.90 | CFSAN00326_RS32070 | -
isopentenyl-diphosphateNAD(P)+ oxidoreductase | 1-hydroxy-2-methyl-2-(E)-butenyl 4-diphosphate + proton + Nicotinamide adenine dinucleotide phosphate - reduced -> Water + Isopentenyl diphosphate + Nicotinamide adenine dinucleotide phosphate | cytosol | 1.17.1.2 | CFSAN00326_RS41240 | -
solanesyl-diphosphate:4-hydroxybenzoate nonaprenyltransferase | 4-hydroxybenzoate + all-trans-Nonaprenyl diphosphate; solanesyl diphosphate <-> Nonaprenyl-4-hydroxybenzoate + Diphosphate | cytosol | - | CFSAN00326_RS39415 | -

Subsystem: Terpenoid backbone biosynthesis